A KEGG organism pathway
Organism: Dolichospermum heterosporum (Prokaryotes > Bacteria > Cyanobacteriota > Dolichospermum)
The steps and any description are KEGG's general ones. This genome's genes are matched to them by orthology.
Only part of this genome's gene assignments is listed here.

Reactions:
Nitrogen => Ammonia. 16 ATP + Nitrogen + 8 Reduced ferredoxin + 8 H+ + 16 H2O <=> 16 Orthophosphate + 16 ADP + 8 Oxidized ferredoxin + 2 Ammonia + Hydrogen (R05185, EC 1.18.6.1). Catalysed by nitrogenase molybdenum-iron protein alpha chain: nifD (NG743_06750); nitrogenase molybdenum-iron protein beta chain: nifK (NG743_06870).

Name of this pathway: Nitrogen cycle - Dolichospermum heterosporum
KEGG pathway dht01310
Class: Pathway map
